Cardiolipin Biosynthesis CL(a-13:0/a-13:0/i-12:0/i-13:0)[rac] (SMP0356271)

Organism: Homo sapiens
Category: Metabolite Pathway / Metabolic

Summary
Cardiolipin (CL) is an important component of the inner mitochondrial membrane where it constitutes about 20% of the total lipid composition. It is essential for the optimal function of numerous enzymes that are involved in mitochondrial energy metabolism (Wikipedia). Cardiolipin biosynthesis occurs mainly in the mitochondria, but there also exists an alternative synthesis route for CDP-diacylglycerol that takes place in the endoplasmic reticulum. This second route may supplement this pathway. All membrane-localized enzymes are coloured dark green in the image. First, dihydroxyacetone phosphate (or glycerone phosphate) from glycolysis is used by the cytosolic enzyme glycerol-3-phosphate dehydrogenase [NAD(+)] to synthesize sn-glycerol 3-phosphate. Second, the mitochondrial outer membrane enzyme glycerol-3-phosphate acyltransferase esterifies an acyl-group to the sn-1 position of sn-glycerol 3-phosphate to form 1-acyl-sn-glycerol 3-phosphate (lysophosphatidic acid or LPA). Third, the enzyme 1-acyl-sn-glycerol-3-phosphate acyltransferase converts LPA into phosphatidic acid (PA or 1,2-diacyl-sn-glycerol 3-phosphate) by esterifying an acyl-group to the sn-2 position of the glycerol backbone. PA is then transferred to the inner mitochondrial membrane to continue cardiolipin synthesis. Fourth, magnesium-dependent phosphatidate cytidylyltransferase catalyzes the conversion of PA into CDP-diacylglycerol. Fifth, CDP-diacylglycerol--glycerol-3-phosphate 3-phosphatidyltransferase synthesizes phosphatidylglycerophosphate (PGP). Sixth, phosphatidylglycerophosphatase and protein-tyrosine phosphatase dephosphorylates PGP to form phosphatidylglycerol (PG). Last, cardiolipin synthase catalyzes the synthesis of cardiolipin by transferring a phosphatidyl group from a second CDP-diacylglycerol to PG. It requires a divalent metal cation cofactor.

Reactions among these elements
1. Dihydroxyacetone phosphate + NADH => Glycerol 3-phosphate + NAD; enzyme: Glycerol-3-phosphate dehydrogenase [NAD(+)], cytoplasmic (GPD1)
2. Anteisotridecanoyl-CoA + Glycerol 3-phosphate => Coenzyme A + LysoPA(a-13:0/0:0); enzyme: Glycerol-3-phosphate acyltransferase (GPAM)
3. LysoPA(a-13:0/0:0) + Anteisotridecanoyl-CoA => PA(a-13:0/a-13:0) + Coenzyme A; enzyme: 1-Acyl-sn-glycerol-3-phosphate acyltransferase epsilon (AGPAT5)
4. Cytidine triphosphate + PA(a-13:0/a-13:0) => Pyrophosphate + CDP-DG(a-13:0/a-13:0); enzyme: Phosphatidate cytidylyltransferase 2 (CDS2)
5. CDP-DG(a-13:0/a-13:0) + Glycerol 3-phosphate => PGP(a-13:0/a-13:0) + Cytidine monophosphate; enzyme: CDP-diacylglycerol--glycerol-3-phosphate 3-phosphatidyltransferase, mitochondrial (PGS1)

Proteins
Glycerol-3-phosphate dehydrogenase [NAD(+)], cytoplasmic (GPD1, P21695); 1-Acyl-sn-glycerol-3-phosphate acyltransferase epsilon (AGPAT5, Q9NUQ2); Phosphatidate cytidylyltransferase 2 (CDS2, O95674); CDP-diacylglycerol--glycerol-3-phosphate 3-phosphatidyltransferase, mitochondrial (PGS1, Q32NB8); Phosphatidylglycerophosphatase and protein-tyrosine phosphatase 1 (PTPMT1, Q8WUK0); Cardiolipin synthase (CRLS1, Q9UJA2); Glycerol-3-phosphate acyltransferase

Genes in the diagram
GPAM

Metabolites
Anteisotridecanoyl-CoA; CDP-DG(a-13:0/a-13:0); CDP-DG(i-12:0/i-13:0); Coenzyme A; Cytidine monophosphate; Cytidine triphosphate; Dihydroxyacetone phosphate; Glycerol 3-phosphate; Hydrogen Ion; LysoPA(a-13:0/0:0); NAD; NADH; PA(a-13:0/a-13:0); PG(16:0/16:0); PGP(a-13:0/a-13:0); Phosphate; Pyrophosphate; Water

References
PMID 16678169, PMID 21173190, PMID 22409430, PMID 18238778, PMID 16460752, PMID 24549054, PMID 7772607, PMID 14702039, PMID 17974005